Autophagy - yeast in Rhodotorula toruloides NP11
Subsystem of Genome-scale metabolic model of Rhodotorula toruloides (SysBioChalmers/MESBcourse), a genome-scale metabolic model of Rhodotorula toruloides NP11. It holds 13 reactions and 6 genes.

- 1D-myo-inositol 1,4,5-trisphosphate + ATP + H+ -> 1D-myo-inositol 1,4,5,6-tetrakisphosphate + ADP in the nucleus. inositol-1,4,5-triphosphate 6-kinase, nucleus (EC 2.7.1.151), encoded by RHTO_06284. Included by getModelFromHomology
- 1D-myo-inositol 1,4,5,6-tetrakisphosphate + ATP + H+ -> ADP + myo-inositol 1,3,4,5,6-pentakisphosphate in the nucleus. inositol-1,4,5,6- tetrakisphosphate 3-kinase, nucleus (EC 2.7.1.151), encoded by RHTO_06284. Included by getModelFromHomology
- 1D-myo-inositol 1,4,5-trisphosphate + ATP + H+ -> 1D-myo-inositol 1,3,4,5-tetrakisphosphate + ADP in the nucleus. inositol-1,4,5-trisphosphate 3-kinase, nucleus (EC 2.7.1.151), encoded by RHTO_06284. Included by getModelFromHomology
- 1D-myo-inositol 1,3,4,5-tetrakisphosphate + ATP + H+ -> ADP + myo-inositol 1,3,4,5,6-pentakisphosphate in the nucleus. inositol-1,3,4,5-triphosphate 6-kinase, nucleus (EC 2.7.1.151), encoded by RHTO_06284. Included by getModelFromHomology
- L-serine + palmitoyl-CoA -> 3-ketosphinganine + CO2 + CoA in the endoplasmic reticulum. serine palmitotransferase (EC 2.3.1.50), encoded by RHTO_01432 and RHTO_06834. Included by getModelFromHomology
- H+ [vacuole] + L-asparagine [vacuole] -> H+ [cytoplasm] + L-asparagine [cytoplasm]. L-aspartate transport, encoded by RHTO_03777 or RHTO_04969. Included by getModelFromHomology
- H+ [vacuole] + L-glutamine [vacuole] -> H+ [cytoplasm] + L-glutamine [cytoplasm]. L-glutamine transport, encoded by RHTO_03777 or RHTO_04969. Included by getModelFromHomology
- L-isoleucine [vacuole] <-> L-isoleucine [cytoplasm]. L-isoleucine transport, encoded by RHTO_06993. Included by getModelFromHomology
- H+ [vacuole] + L-isoleucine [vacuole] -> H+ [cytoplasm] + L-isoleucine [cytoplasm]. L-isoleucine transport, encoded by RHTO_03777 or RHTO_04969. Included by getModelFromHomology
- L-leucine [vacuole] <-> L-leucine [cytoplasm]. L-leucine transport, vacuoluar, encoded by RHTO_06993. Included by getModelFromHomology
- H+ [vacuole] + L-leucine [vacuole] -> H+ [cytoplasm] + L-leucine [cytoplasm]. L-leucine transport, vacuoluar, encoded by RHTO_03777 or RHTO_04969. Included by getModelFromHomology
- L-tyrosine [vacuole] <-> L-tyrosine [cytoplasm]. L-tyrosine transport, encoded by RHTO_06993. Included by getModelFromHomology
- H+ [vacuole] + L-tyrosine [vacuole] -> H+ [cytoplasm] + L-tyrosine [cytoplasm]. L-tyrosine transport, encoded by RHTO_03777 or RHTO_04969. Included by getModelFromHomology